One subsystem of iAF692_h2_co2 (desmondlun/MOST), a genome-scale metabolic model of an organism or community that the file does not name: 43 reactions.
The model file names no subsystems; reactions are grouped by the subsystem or pathway that their identifiers have in BiGG, VMH, KEGG or MetaCyc, so a group may be only a fragment of its pathway.

1. guanine deaminase, EC 3.5.4.3
   Guanine + H+ + H2O → Ammonium + Xanthine  (cytosol)

2. xanthine phosphoribosyltransferase, EC 2.4.2.22, 2.4.2.8
   5-Phospho-alpha-D-ribose 1-diphosphate + Xanthine → Diphosphate + Xanthosine 5 -phosphate  (cytosol)

3. nucleoside-diphosphate kinase ATP:GDP, EC 2.7.4.6
   ATP + GDP ⇌ ADP + GTP  (cytosol)

4. nucleoside-diphosphate kinase ATP:UDP, EC 2.7.4.6
   ATP + UDP ⇌ ADP + UTP  (cytosol)

5. ribonucleoside-triphosphate reductase UTP, EC 1.17.4.2
   Reduced thioredoxin + UTP → dUTP + H2O + Oxidized thioredoxin  (cytosol)

6. nucleoside-diphosphate kinase ATP:dUDP, EC 2.7.4.6
   ATP + dUDP ⇌ ADP + dUTP  (cytosol)

7. ribonucleoside-diphosphate reductase ADP, EC 1.17.4.1
   ADP + Reduced thioredoxin → dADP + H2O + Oxidized thioredoxin  (cytosol)

8. nucleoside-diphosphate kinase ATP:dADP, EC 2.7.4.6
   ATP + dADP ⇌ ADP + dATP  (cytosol)

9. deoxyadenylate kinase, EC 2.7.4.11, 2.7.4.13, 2.7.4.3
   ATP + dAMP ⇌ ADP + dADP  (cytosol)

10. ribonucleoside-diphosphate reductase GDP, EC 1.17.4.1
   GDP + Reduced thioredoxin → dGDP + H2O + Oxidized thioredoxin  (cytosol)

11. nucleoside-diphosphate kinase ATP:dGDP, EC 2.7.4.6
   ATP + dGDP ⇌ ADP + dGTP  (cytosol)

12. nucleoside-triphosphatase dGTP, EC 3.6.1, 3.6.1.15
   dGTP + H2O → dGDP + H+ + Phosphate  (cytosol)

13. ribonucleoside-diphosphate reductase UDP, EC 1.17.4.1
   Reduced thioredoxin + UDP → dUDP + H2O + Oxidized thioredoxin  (cytosol)

14. uridylate kinase dUMP, EC 2.7.4.13, 2.7.4.4, 2.7.4.9
   ATP + dUMP ⇌ ADP + dUDP  (cytosol)

15. UMP kinase, EC 2.7.4.14, 2.7.4.22, 2.7.4.4
   ATP + UMP ⇌ ADP + UDP  (cytosol)

16. Cytosine deaminase, EC 3.5.4.1
   Cytosine + H+ + H2O → Ammonium + Uracil  (cytosol)

17. deoxyuridine phosphorylase, EC 2.4.2.1, 2.4.2.2, 2.4.2.3
   Deoxyuridine + Phosphate ⇌ 2-Deoxy-D-ribose 1-phosphate + Uracil  (cytosol)

18. thymidine phosphorylase, EC 2.4.2.2, 2.4.2.4
   Phosphate + Thymidine ⇌ 2-Deoxy-D-ribose 1-phosphate + Thymine  (cytosol)

19. thymidine kinase ATP:thymidine, EC 2.7.1.145, 2.7.1.21
   ATP + Thymidine → ADP + dTMP + H+  (cytosol)

20. dTMP kinase, EC 2.7.4.12, 2.7.4.13, 2.7.4.9
   ATP + dTMP ⇌ ADP + dTDP  (cytosol)

21. nucleoside-diphosphate kinase ATP:dTDP, EC 2.7.4.6
   ATP + dTDP ⇌ ADP + dTTP  (cytosol)

22. adenylate kinase, EC 2.7.4.3
   AMP + ATP ⇌ 2 ADP  (cytosol)

23. adentylate kinase GTP, EC 2.7.4.10, 2.7.4.4
   AMP + GTP ⇌ ADP + GDP  (cytosol)

24. adentylate kinase ITP
   AMP + ITP ⇌ ADP + IDP  (cytosol)

25. adenine deaminase, EC 3.5.4.2
   Adenine + H+ + H2O → Hypoxanthine + Ammonium  (cytosol)

26. hypoxanthine phosphoribosyltransferase Hypoxanthine, EC 2.4.2.8
   Hypoxanthine + 5-Phospho-alpha-D-ribose 1-diphosphate → IMP + Diphosphate  (cytosol)

27. guanine phosphoribosyltransferase, EC 2.4.2.22, 2.4.2.7, 2.4.2.8
   Guanine + 5-Phospho-alpha-D-ribose 1-diphosphate → GMP + Diphosphate  (cytosol)

28. guanylate kinase GMP:ATP, EC 2.7.4.8
   ATP + GMP ⇌ ADP + GDP  (cytosol)

29. adenosine kinase, EC 2.7.1.20, 2.7.1.74
   Adenosine + ATP → ADP + AMP + H+  (cytosol)

30. adenine phosphoribosyltransferase, EC 2.4.2.7, 2.4.2.8
   Adenine + 5-Phospho-alpha-D-ribose 1-diphosphate → AMP + Diphosphate  (cytosol)

31. nucleoside-triphosphatase GTP, EC 3.6.1.15, 3.6.1.5, 3.6.5.1
   GTP + H2O → GDP + H+ + Phosphate  (cytosol)

32. ribonucleoside-triphosphate reductase ATP, EC 1.17.4.2
   ATP + Reduced thioredoxin → dATP + H2O + Oxidized thioredoxin  (cytosol)

33. ribonucleoside-triphosphate reductase GTP, EC 1.17.4.2
   GTP + Reduced thioredoxin → dGTP + H2O + Oxidized thioredoxin  (cytosol)

34. thymidylate synthase, EC 2.1.1.45
   dUMP + 5 10-Methylenetetrahydrofolate → 7 8-Dihydrofolate + dTMP  (cytosol)

35. adenylate cyclase, EC 4.6.1.1
   ATP → cAMP + Diphosphate  (cytosol)

36. cytidylate kinase CMP, EC 2.7.4.14, 2.7.4.25
   ATP + CMP ⇌ ADP + CDP  (cytosol)

37. nucleoside-diphosphate kinase ATP:CDP, EC 2.7.4.6
   ATP + CDP ⇌ ADP + CTP  (cytosol)

38. nucleoside-triphosphatase CTP, EC 3.6.1.15, 3.6.1.5
   CTP + H2O → CDP + H+ + Phosphate  (cytosol)

39. ribonucleoside-diphosphate reductase CDP, EC 1.17.4.1
   CDP + Reduced thioredoxin → dCDP + H2O + Oxidized thioredoxin  (cytosol)

40. nucleoside-diphosphate kinase ATP:dCDP, EC 2.7.4.6
   ATP + dCDP ⇌ ADP + dCTP  (cytosol)

41. dCTP deaminase, EC 3.5.4.13
   dCTP + H+ + H2O → dUTP + Ammonium  (cytosol)

42. cytidylate kinase dCMP, EC 2.7.4.13, 2.7.4.14, 2.7.4.25
   ATP + dCMP ⇌ ADP + dCDP  (cytosol)

43. ribonucleoside-triphosphate reductase CTP, EC 1.17.4.2
   CTP + Reduced thioredoxin → dCTP + H2O + Oxidized thioredoxin  (cytosol)

Subsystem: Nucleotide Salvage Pathway